A KEGG organism pathway
Organism: Ketogulonicigenium vulgare WSH-001 (Prokaryotes > Bacteria > Alphaproteobacteria > Ketogulonicigenium)
Derived from the reference map by orthology, which does not show that the pathway is active here.

## Reaction sequence 1
Step 1: Oxaloacetate => Phosphoenolpyruvate. ATP + Oxaloacetate <=> ADP + Phosphoenolpyruvate + CO2 (R00341, EC 4.1.1.49). Catalysed by phosphoenolpyruvate carboxykinase (ATP): pckA (KVU_2567).
Step 2: Phosphoenolpyruvate <=> 2-Phospho-D-glycerate. 2-Phospho-D-glycerate <=> Phosphoenolpyruvate + H2O (R00658, EC 4.2.1.11). Catalysed by enolase 1/2/3: eno (KVU_1655).
Step 3: 2-Phospho-D-glycerate <=> 3-Phospho-D-glycerate (R01518, EC 5.4.2.12). Catalysed by 2,3-bisphosphoglycerate-independent phosphoglycerate mutase: gpmI (KVU_2126).
Step 4: 3-Phospho-D-glycerate <=> 3-Phospho-D-glyceroyl phosphate. ATP + 3-Phospho-D-glycerate <=> ADP + 3-Phospho-D-glyceroyl phosphate (R01512, EC 2.7.2.3). Catalysed by phosphoglycerate kinase: pgk (KVU_0672).
Step 5: 3-Phospho-D-glyceroyl phosphate <=> D-Glyceraldehyde 3-phosphate. D-Glyceraldehyde 3-phosphate + Orthophosphate + NAD+ <=> 3-Phospho-D-glyceroyl phosphate + NADH + H+ (R01061, EC 1.2.1.12). Catalysed by glyceraldehyde 3-phosphate dehydrogenase (phosphorylating): gapB (KVU_1674).
Step 6: D-Glyceraldehyde 3-phosphate <=> Glycerone phosphate (R01015, EC 5.3.1.1). Catalysed by triosephosphate isomerase (TIM): tpiA (KVU_0894).
Step 7: Glycerone phosphate + D-Glyceraldehyde 3-phosphate <=> D-Fructose 1,6-bisphosphate. D-Fructose 1,6-bisphosphate <=> Glycerone phosphate + D-Glyceraldehyde 3-phosphate (R01068, EC 4.1.2.13). Catalysed by fructose-bisphosphate aldolase, class I: fbaB (KVU_0671).
Step 8: D-Fructose 1,6-bisphosphate => D-Fructose 6-phosphate. D-Fructose 1,6-bisphosphate + H2O <=> D-Fructose 6-phosphate + Orthophosphate (R00762, EC 3.1.3.11). Catalysed by fructose-1,6-bisphosphatase II / sedoheptulose-1,7-bisphosphatase: glpX (KVU_1985).

## Reaction sequence 2
Step 1: Pyruvate + Thiamin diphosphate => 2-(alpha-Hydroxyethyl)thiamine diphosphate. Pyruvate + Thiamin diphosphate <=> 2-(alpha-Hydroxyethyl)thiamine diphosphate + CO2 (R00014, EC 1.2.4.1). Catalysed by pyruvate dehydrogenase E1 component subunit alpha: KVU_0669; pyruvate dehydrogenase E1 component subunit beta: KVU_0668.
Step 2: 2-(alpha-Hydroxyethyl)thiamine diphosphate + Enzyme N6-(lipoyl)lysine <=> [Dihydrolipoyllysine-residue acetyltransferase] S-acetyldihydrolipoyllysine + Thiamin diphosphate (R03270, EC 1.2.4.1). Catalysed by pyruvate dehydrogenase E1 component subunit alpha: KVU_0669; pyruvate dehydrogenase E1 component subunit beta: KVU_0668.
Step 3: [Dihydrolipoyllysine-residue acetyltransferase] S-acetyldihydrolipoyllysine <=> Acetyl-CoA + Enzyme N6-(dihydrolipoyl)lysine. Acetyl-CoA + Enzyme N6-(dihydrolipoyl)lysine <=> CoA + [Dihydrolipoyllysine-residue acetyltransferase] S-acetyldihydrolipoyllysine (R02569, EC 2.3.1.12). Catalysed by pyruvate dehydrogenase E2 component (dihydrolipoyllysine-residue acetyltransferase): pdhB (KVU_0667).
  Alternative to steps 1-3: Pyruvate => Acetyl-CoA. Pyruvate + CoA + NAD+ <=> Acetyl-CoA + CO2 + NADH + H+ (R00209, EC 1.2.1.104). Catalysed by pyruvate dehydrogenase E1 component subunit alpha: KVU_0669; pyruvate dehydrogenase E1 component subunit beta: KVU_0668; dihydrolipoyl dehydrogenase: KVU_1453, lpdA (KVU_2452); pyruvate dehydrogenase E2 component (dihydrolipoyllysine-residue acetyltransferase): pdhB.
Step 4: Enzyme N6-(dihydrolipoyl)lysine <=> Enzyme N6-(lipoyl)lysine. Enzyme N6-(dihydrolipoyl)lysine + NAD+ <=> Enzyme N6-(lipoyl)lysine + NADH + H+ (R07618, EC 1.8.1.4). Catalysed by dihydrolipoyl dehydrogenase: KVU_1453, lpdA.

## Reaction sequence 3 (genes listed for only part of it)
Step 1: alpha-D-Glucose => alpha-D-Glucose 6-phosphate. ATP + alpha-D-Glucose <=> ADP + alpha-D-Glucose 6-phosphate (R01786, EC 2.7.1.2). Catalysed by glucokinase: glk (KVU_1187).
Step 2: alpha-D-Glucose 6-phosphate <=> D-Fructose 6-phosphate (R13199, EC 5.3.1.9). Catalysed by glucose-6-phosphate isomerase: pgi (KVU_1122).
Step 3: D-Fructose 6-phosphate => D-Fructose 1,6-bisphosphate. Reaction R00756 or R05805. No gene is listed for this step.
Step 4: D-Fructose 1,6-bisphosphate <=> Glycerone phosphate + D-Glyceraldehyde 3-phosphate. Reaction R01068 (fbaB), as in step 7 of reaction sequence 1.
Step 5: Glycerone phosphate <=> D-Glyceraldehyde 3-phosphate. Reaction R01015 (tpiA), as in step 6 of reaction sequence 1.
Step 6: D-Glyceraldehyde 3-phosphate <=> 3-Phospho-D-glyceroyl phosphate. Reaction R01061 (gapB), as in step 5 of reaction sequence 1.
Step 7: 3-Phospho-D-glyceroyl phosphate <=> 3-Phospho-D-glycerate. Reaction R01512 (pgk), as in step 4 of reaction sequence 1.
Step 8: 3-Phospho-D-glycerate <=> 2-Phospho-D-glycerate. Reaction R01518 (gpmI), as in step 3 of reaction sequence 1.
Step 9: 2-Phospho-D-glycerate <=> Phosphoenolpyruvate. Reaction R00658 (eno), as in step 2 of reaction sequence 1.
Step 10: Phosphoenolpyruvate => Pyruvate. ATP + Pyruvate <=> ADP + Phosphoenolpyruvate (R00200, EC 2.7.1.40). Catalysed by pyruvate kinase: pykA (KVU_2550).

## Further reactions
  beta-D-Glucose => beta-D-Glucose 6-phosphate. ATP + beta-D-Glucose <=> ADP + beta-D-Glucose 6-phosphate (R01600, EC 2.7.1.2). Catalysed by glucokinase: glk.
  alpha-D-Glucose 6-phosphate <=> beta-D-Glucose 6-phosphate (R02739, EC 5.3.1.9). Catalysed by glucose-6-phosphate isomerase: pgi.
  alpha-D-Glucose 6-phosphate <=> beta-D-Fructose 6-phosphate (R02740, EC 5.3.1.9). Catalysed by glucose-6-phosphate isomerase: pgi.
  Pyruvate <=> Phosphoenolpyruvate. ATP + Pyruvate + Orthophosphate <=> AMP + Phosphoenolpyruvate + Diphosphate (R00206, EC 2.7.9.1). Catalysed by pyruvate, orthophosphate dikinase: ppdK (KVU_0505).
  Acetate => Acetyl-CoA. ATP + Acetate + CoA <=> AMP + Diphosphate + Acetyl-CoA (R00235, EC 6.2.1.1). Catalysed by acetyl-CoA synthetase: KVU_1477.
  Acetaldehyde <=> Acetate. Acetaldehyde + NAD+ + H2O <=> Acetate + NADH + H+ (R00710, EC 1.2.1.3). Catalysed by aldehyde dehydrogenase (NAD+): ald (KVU_1860), aldA (KVU_1913).
  Ethanol <=> Acetaldehyde. Ethanol + NAD+ <=> Acetaldehyde + NADH + H+ (R00754, EC 1.1.1.1). Catalysed by S-(hydroxymethyl)glutathione dehydrogenase / alcohol dehydrogenase: adhC (KVU_2476).
  D-Glucose 1-phosphate <=> alpha-D-Glucose 6-phosphate (R00959, EC 5.4.2.2). Catalysed by phosphoglucomutase: pgm (KVU_1227).
  Ethanol <=> Acetaldehyde. Ethanol + 2 Ferricytochrome c <=> 2 Ferrocytochrome c + Acetaldehyde + 2 H+ (R05198, EC 1.1.2.8). Catalysed by alcohol dehydrogenase (cytochrome c): KVU_0203, KVU_1366, KVU_2142, KVU_2159.

## Compounds on the reference map, across all species
Pyruvate; Acetyl-CoA; D-Glucose; Acetate; Oxaloacetate; Thiamin diphosphate; Phosphoenolpyruvate; Acetaldehyde; D-Fructose 6-phosphate; D-Glucose 1-phosphate; Glycerone phosphate; D-Glyceraldehyde 3-phosphate; (S)-Lactate; 3-Phospho-D-glycerate; beta-D-Glucose; 3-Phospho-D-glyceroyl phosphate; alpha-D-Glucose; D-Fructose 1,6-bisphosphate; Ethanol; 2-Phospho-D-glycerate; alpha-D-Glucose 6-phosphate; 2,3-Bisphospho-D-glycerate; beta-D-Glucose 6-phosphate; Salicin; 2-(alpha-Hydroxyethyl)thiamine diphosphate; Arbutin; Arbutin 6-phosphate; Salicin 6-phosphate; Enzyme N6-(lipoyl)lysine; Enzyme N6-(dihydrolipoyl)lysine; [Dihydrolipoyllysine-residue acetyltransferase] S-acetyldihydrolipoyllysine

Name of this pathway: Glycolysis / Gluconeogenesis - Ketogulonicigenium vulgare WSH-001
KEGG pathway kvl00010
Class: Metabolism > Carbohydrate metabolism

Glycolysis is the process of converting glucose into pyruvate and generating small amounts of ATP (energy) and NADH (reducing power). It is a central pathway that produces important precursor metabolites: six-carbon compounds of glucose-6P and fructose-6P and three-carbon compounds of glycerone-P, glyceraldehyde-3P, glycerate-3P, phosphoenolpyruvate, and pyruvate. Acetyl-CoA, another important precursor metabolite, is produced by oxidative decarboxylation of pyruvate. When the enzyme genes of this pathway are examined in completely sequenced genomes, the reaction steps of three-carbon compounds from glycerone-P to pyruvate form a conserved core module, which is found in almost all organisms and which sometimes contains operon structures in bacterial genomes. Gluconeogenesis is a synthesis pathway of glucose from noncarbohydrate precursors. It is essentially a reversal of glycolysis with minor variations of alternative paths.

## Modules complete in this genome
  Glycolysis, core module involving three-carbon compounds (M00002)
  Gluconeogenesis, oxaloacetate => fructose-6P (M00003)
  Pyruvate oxidation, pyruvate => acetyl-CoA (M00307)

## Related pathways
  Citrate cycle (TCA cycle); Pentose phosphate pathway; Starch and sucrose metabolism; Pyruvate metabolism; Propanoate metabolism; Carbon fixation by Calvin cycle
